One subsystem of Generated by homology with MetaCyc database (JunGeng/Microbiota-D3), a genome-scale metabolic model of Streptococcus thermophilus JIM 8232: 7 reactions and 1 gene.

reaction | equation | compartment | EC | gene rule | PMID
(R)3-hydroxydecenoyl-[acp]-[acyl-carrier protein]hydro-lyase (trans-Delta2-decenoyl-[acyl-carrier-protein]-forming);(R)-3-hydroxydecanoyl-[acp] dehydratase;(3R)-3-hydroxydecanoyl-[acyl-carrier protein] dehydratase;3-hydroxydecanoyl-[acp] dehydrase;(3R)-3-hydroxydecanoyl-[acp] dehydratase;3-hydroxydecanoyl-[acyl-carrier-protein] dehydratase | (R)-3-Hydroxydecanoyl-[acyl-carrier protein] -> O-(S-2E-decenoylpantetheine-4'-phosphoryl)-L-serine residue + H2O | system | 2.3.1.86, 2.3.1.85, 4.2.1.59 | fabZ [WP_002885470.1] | -
(3R)-3-hydroxymyristoyl-[acyl-carrier protein] dehydratase;(R)-3-hydroxymyristoyl-[acp] dehydratase;(R)3-hydroxymyristoyl-[acp]-[acyl-carrier protein]hydro-lyase (trans-tetradeca-2-enoyl-[acyl-carrier-protein]-forming) | HMA -> (2E)-Tetradecenoyl-[acp] + H2O | system | 2.3.1.86, 2.3.1.85, 4.2.1.59 | fabZ [WP_002885470.1] | -
3-hydroxyacyl-ACP dehydratase, mitochondrial;(3R)-3-hydroxybutanoyl-[acyl-carrier-protein] dehydrase;(R)-3-hydroxybutanoyl-[acyl-carrier protein] hydro-lyase;(R)-3-hydroxybutanoyl-[acp] dehydratase;(3R)-3-hydroxybutanoyl-[acyl-carrier protein] dehydratase | Beta-3-hydroxybutyryl-ACPs -> Crotonyl-ACPs + H2O | system | 2.3.1.86, 2.3.1.85, 4.2.1.59 | fabZ [WP_002885470.1] | -
(R)3-hydroxyoctanoyl-[acp]-[acyl-carrier protein]hydro-lyase (trans-oct-2-enoyl-[acyl-carrier-protein]-forming);(3R)-3-hydroxyoctanoyl-[acyl-carrier protein] dehydratase;(R)-3-hydroxyoctanoyl-[acp]dehydratase;3-hydroxyoctanoyl-[acp] dehydratase;3-hydroxyoctanoyl-[acyl-carrier-protein] dehydratase | 3-Hydroxy-octanoyl-ACPs -> (2E)-Octenoyl-[acp] + H2O | system | 2.3.1.86, 2.3.1.85, 4.2.1.59 | fabZ [WP_002885470.1] | -
(R)-3-hydroxyhexanoyl-[acp] dehydratase;(3R)-3-hydroxyhexanoyl-[acyl-carrier protein] dehydratase;(R)3-hydroxyhexanoyl-[acp]-[acyl-carrier protein]hydro-lyase (trans-hex-2-enoyl-[acyl-carrier-protein]-forming) | D-3-Hydroxyhexanoyl-[acp] -> (2E)-Hexenoyl-[acp] + H2O | system | 2.3.1.86, 2.3.1.85, 4.2.1.59 | fabZ [WP_002885470.1] | -
(3R)-3-hydroxydodecanoyl dehydratase;(R)-3-hydroxydodecanoyl-[acp] dehydratase;(3R)-3-hydroxydodecanoyl-[acyl-carrier protein] dehydratase;(R)3-hydroxydodecanoyl-[acp]-[acyl-carrier protein]hydro-lyase (trans-dodeca-2-enoyl-[acyl-carrier-protein]-forming) | D-3-Hydroxydodecanoyl-[acp] -> (2E)-Dodecenoyl-[acp] + H2O | system | 2.3.1.86, 2.3.1.85, 4.2.1.59 | fabZ [WP_002885470.1] | -
(R)-3-hydroxypalmitoyl-ACP dehydratase;3-hydroxypalmitoyl-[acp] dehydratase;(3R)-3-hydroxypalmitoyl-[acyl-carrier protein] dehydratase | O-(S-3R-hydroxyhexadecanoylpantetheine-4'-phosphoryl)-L-serine residue -> (2E)-Hexadecenoyl-[acp] + H2O | system | 2.3.1.86, 2.3.1.85, 4.2.1.59 | fabZ [WP_002885470.1] | 4881058

Subsystem: palmitate biosynthesis I (animals and fungi)